A KEGG organism pathway
Organism: Serratia fonticola DSM 4576 (Prokaryotes > Bacteria > Enterobacteria > Serratia)
Projected from a reference pathway through KEGG orthologs, so not all of it need apply to this organism.

Reactions:
sn-Glycerol 3-phosphate => 1-Acyl-sn-glycerol 3-phosphate. sn-Glycerol 3-phosphate + Acyl-CoA <=> 1-Acyl-sn-glycerol 3-phosphate + CoA (R00851, EC 2.3.1.15). Catalysed by glycerol-3-phosphate O-acyltransferase: WN53_05450.
1-Acyl-sn-glycerol 3-phosphate => Phosphatidate. Phosphatidate + CoA <=> 1-Acyl-sn-glycerol 3-phosphate + Acyl-CoA (R02241, EC 2.3.1.51). Catalysed by 1-acyl-sn-glycerol-3-phosphate acyltransferase: WN53_04150.
Glycerol => sn-Glycerol 3-phosphate. ATP + Glycerol <=> ADP + sn-Glycerol 3-phosphate (R00847, EC 2.7.1.30). Catalysed by glycerol kinase: glpK (WN53_07065), WN53_22035.
Acyl phosphate + sn-Glycerol 3-phosphate => 1-Acyl-sn-glycerol 3-phosphate. Acyl phosphate + sn-Glycerol 3-phosphate <=> 1-Acyl-sn-glycerol 3-phosphate + Orthophosphate (R12241, EC 2.3.1.275). Catalysed by acyl phosphate:glycerol-3-phosphate acyltransferase: WN53_04375.
1,2-Diacyl-sn-glycerol => Phosphatidate. ATP + 1,2-Diacyl-sn-glycerol <=> ADP + Phosphatidate (R02240, EC 2.7.1.107). Catalysed by diacylglycerol kinase (ATP): WN53_05445.
Digalactosyl-diacylglycerol => 1,2-Diacyl-3-beta-D-galactosyl-sn-glycerol. Digalactosyl-diacylglycerol + H2O <=> 1,2-Diacyl-3-beta-D-galactosyl-sn-glycerol + D-Galactose (R04470, EC 3.2.1.22). Catalysed by alpha-galactosidase: WN53_08090.
Glycerol <=> Glycerone. Glycerol + NAD+ <=> Glycerone + NADH + H+ (R01034, EC 1.1.1.6). Catalysed by glycerol dehydrogenase: gldA (WN53_04230).
Glycerone => Glycerone phosphate. Phosphoenolpyruvate + Glycerone <=> Pyruvate + Glycerone phosphate (R01012, EC 2.7.1.121). Catalysed by phosphoenolpyruvate---glycerone phosphotransferase subunit DhaK: WN53_04225, WN53_00045; phosphoenolpyruvate---glycerone phosphotransferase subunit DhaL: WN53_04220, WN53_00040; phosphoenolpyruvate---glycerone phosphotransferase subunit DhaM: WN53_04215.
D-Glycerate => 2-Phospho-D-glycerate. D-Glycerate + ATP <=> 2-Phospho-D-glycerate + ADP (R08572, EC 2.7.1.165). Catalysed by glycerate 2-kinase: WN53_14540.
Acyl-[acyl-carrier protein] => Acyl phosphate. Acyl-[acyl-carrier protein] + Orthophosphate <=> Acyl phosphate + Acyl-carrier protein (R12240, EC 2.3.1.274). Catalysed by phosphate acyltransferase: WN53_19205.

Name of this pathway: Glycerolipid metabolism - Serratia fonticola DSM 4576
KEGG pathway sfw00561
Class: Metabolism > Lipid metabolism
